AGORA2 Campylobacter jejuni subsp jejuni IA3902: Cholesterol metabolism
Organism: Campylobacter jejuni subsp jejuni IA3902
3 reactions and 2 genes.

- Dimethylallyl diphosphate + Isopentenyl diphosphate → Geranyl diphosphate + Diphosphate in the cytosol. Dimethylallyltranstransferase (EC 2.5.1.1), encoded by unknown genes and CJSA_RS08110 and unknown gene.
- Geranyl diphosphate + Isopentenyl diphosphate → Farnesyl diphosphate + Diphosphate in the cytosol. Geranyltranstransferase (EC 2.5.1.10), encoded by unknown genes and CJSA_RS08110) or CJSA_RS08110.
- Farnesyl diphosphate + Isopentenyl diphosphate → Diphosphate + trans,trans,cis-Geranylgeranyl diphosphate in the cytosol. Farnesyltranstransferase (Trans, Trans, Cis-Geranylgeranyl Diphosphate-Generating) (EC 2.5.1.-), encoded by CJSA_RS04090.